One subsystem of Lactobacillus plantarum strain L. plantarum A6 (Tjmoutinho/Lactobacillus), a genome-scale metabolic model of Lactiplantibacillus plantarum: 6 reactions and 8 genes.
The model file names no subsystems; reactions are grouped by the subsystem or pathway that their identifiers have in BiGG, VMH, KEGG or MetaCyc, so a group may be only a fragment of its pathway.

1. dTTP:alpha-D-glucose-1-phosphate thymidylyltransferase, EC 2.7.7.24
   Glucose-1-phosphate + TTP <=> PPi + dTDPglucose  (cytosol)
   Genes: 1590_._625_._peg_._43 or 1590_._625_._peg_._66

2. dTDPglucose 4,6-hydro-lyase, EC 4.2.1.46
   dTDPglucose => H2O + dTDP-4-oxo-6-deoxy-D-glucose  (cytosol)
   Genes: 1590_._625_._peg_._1129

3. 1D-myo-Inositol 3-phosphate phosphohydrolase, EC 3.1.3.25
   H2O + Inositol 3-phosphate => Phosphate + L-Inositol  (cytosol)
   Genes: 1590_._625_._peg_._1953

4. ATP:streptomycin 6-phosphotransferase, EC 2.7.1.72
   ATP + Streptomycin <=> ADP + Streptomycin 6-phosphate  (cytosol)
   Genes: 1590_._625_._peg_._1229 or 1590_._625_._peg_._983

5. ATP:D-glucose 6-phosphotransferase, EC 2.7.1.1, 2.7.1.2
   ATP + D-Glucose <=> ADP + H+ + D-glucose-6-phosphate  (cytosol)
   Genes: 1590_._625_._peg_._1440

6. dTDP-6-deoxy-L-mannose:NADP+ 4-oxidoreductase, EC 1.1.1.133
   NADP + dTDP-rhamnose <=> NADPH + H+ + dTDP-4-oxo-L-rhamnose  (cytosol)
   Genes: 1590_._625_._peg_._1130 or 1590_._625_._peg_._1130

Genes: 1590_._625_._peg_._1129, 1590_._625_._peg_._43, 1590_._625_._peg_._66, 1590_._625_._peg_._1953, 1590_._625_._peg_._1229, 1590_._625_._peg_._983, 1590_._625_._peg_._1440, 1590_._625_._peg_._1130

Subsystem: Streptomycin biosynthesis